Cardiolipin Biosynthesis CL(18:0/18:0/20:4(5Z,8Z,11Z,14Z)/22:0) (SMP0099101, PW100124)

Organism: Drosophila melanogaster
Category: Metabolite Pathway / Metabolic

Description
Cardiolipin (CL) is an important component of the inner mitochondrial membrane where it constitutes about 20% of the total lipid composition. It is essential for the optimal function of numerous enzymes that are involved in mitochondrial energy metabolism (Wikipedia). Cardiolipin biosynthesis occurs mainly in the mitochondria, but there also exists an alternative synthesis route for CDP-diacylglycerol that takes place in the endoplasmic reticulum. This second route may supplement this pathway. All membrane-localized enzymes are coloured dark green in the image. First, dihydroxyacetone phosphate (or glycerone phosphate) from glycolysis is used by the cytosolic enzyme glycerol-3-phosphate dehydrogenase [NAD(+)] to synthesize sn-glycerol 3-phosphate. Second, the mitochondrial outer membrane enzyme glycerol-3-phosphate acyltransferase esterifies an acyl-group to the sn-1 position of sn-glycerol 3-phosphate to form 1-acyl-sn-glycerol 3-phosphate (lysophosphatidic acid or LPA). Third, the enzyme 1-acyl-sn-glycerol-3-phosphate acyltransferase converts LPA into phosphatidic acid (PA or 1,2-diacyl-sn-glycerol 3-phosphate) by esterifying an acyl-group to the sn-2 position of the glycerol backbone. PA is then transferred to the inner mitochondrial membrane to continue cardiolipin synthesis. Fourth, magnesium-dependent phosphatidate cytidylyltransferase catalyzes the conversion of PA into CDP-diacylglycerol. Fifth, CDP-diacylglycerol--glycerol-3-phosphate 3-phosphatidyltransferase synthesizes phosphatidylglycerophosphate (PGP). Sixth, phosphatidylglycerophosphatase and protein-tyrosine phosphatase dephosphorylates PGP to form phosphatidylglycerol (PG). Last, cardiolipin synthase catalyzes the synthesis of cardiolipin by transferring a phosphatidyl group from a second CDP-diacylglycerol to PG. It requires a divalent metal cation cofactor.

Reactions and transport
1. NADH + Dihydroxyacetone phosphate + Hydrogen Ion => NAD + Glycerol 3-phosphate; catalyst: Glycerol-3-phosphate dehydrogenase [NAD(+)], cytoplasmic (Gpdh)
2. Stearoyl-CoA + Glycerol 3-phosphate => Coenzyme A + LPA(18:0/0:0); catalyst: BcDNA.GH07066 (mino)
3. Stearoyl-CoA + LPA(18:0/0:0) => Coenzyme A + PA(18:0/18:0); catalyst: 1-acyl-sn-glycerol-3-phosphate acyltransferase (Agpat1)
4. Transport: PA(18:0/18:0) [Mitochondrial Outer Membrane] => PA(18:0/18:0) [Mitochondrial Inner Membrane]
5. Cytidine triphosphate + PA(18:0/18:0) => Pyrophosphate + CDP-DG(18:0/18:0); catalyst: Phosphatidate cytidylyltransferase (CdsA-RA); EC 2.7.7.41
6. CDP-DG(18:0/18:0) + Glycerol 3-phosphate => Cytidine monophosphate + PGP(18:0/18:0); catalyst: CDP-diacylglycerol--glycerol-3-phosphate 3-phosphatidyltransferase (PL D); EC 2.7.8.5
7. Water + PGP(18:0/18:0) => PG(18:0/18:0) + Phosphate; catalyst: Phosphatidylglycerophosphatase and protein-tyrosine phosphatase 1 (PTPMT1)
8. CDP-DG(20:4(5Z,8Z,11Z,14Z)/22:0) + PG(18:0/18:0) => Cytidine monophosphate + CL(18:0/18:0/20:4(5Z,8Z,11Z,14Z)/22:0); catalyst: Probable cardiolipin synthase (CMP-forming) (CLS)

Linked pathways
Glycolysis via Dihydroxyacetone phosphate

Proteins
Phosphatidate cytidylyltransferase (CdsA-RA, B6IDT4); BcDNA.GH07066 (mino, Q9Y137); 1-acyl-sn-glycerol-3-phosphate acyltransferase (Agpat1, Q9VYJ4); Glycerol-3-phosphate dehydrogenase [NAD(+)], cytoplasmic (Gpdh, Q9VML0); CDP-diacylglycerol--glycerol-3-phosphate 3-phosphatidyltransferase (PL D, Q9VE36); Phosphatidylglycerophosphatase and protein-tyrosine phosphatase 1 (PTPMT1, Q9VCI6); Probable cardiolipin synthase (CMP-forming) (CLS, Q9VBN4)

Metabolites
CDP-DG(18:0/18:0); CDP-DG(20:4(5Z,8Z,11Z,14Z)/22:0); CL(18:0/18:0/20:4(5Z,8Z,11Z,14Z)/22:0); Coenzyme A; Cytidine monophosphate; Cytidine triphosphate; Dihydroxyacetone phosphate; Glycerol 3-phosphate; Hydrogen Ion; LPA(18:0/0:0); NAD; NADH; PA(18:0/18:0); PG(18:0/18:0); PGP(18:0/18:0); Phosphate; Pyrophosphate; Stearoyl-CoA; Water

References
PMID 21676256, PMID 22409430, PMID 21985965, PMID 10731132, PMID 12537568, PMID 12537572